Cardiolipin Biosynthesis CL(22:5(7Z,10Z,13Z,16Z,19Z)/20:4(5Z,8Z,11Z,14Z)/14:0/20:3(11Z,14Z,17Z)) (SMP0251014)

Organism: Homo sapiens
Category: Metabolite Pathway / Metabolic

Summary:
Cardiolipin (CL) is an important component of the inner mitochondrial membrane where it constitutes about 20% of the total lipid composition. It is essential for the optimal function of numerous enzymes that are involved in mitochondrial energy metabolism (Wikipedia). Cardiolipin biosynthesis occurs mainly in the mitochondria, but there also exists an alternative synthesis route for CDP-diacylglycerol that takes place in the endoplasmic reticulum. This second route may supplement this pathway. All membrane-localized enzymes are coloured dark green in the image. First, dihydroxyacetone phosphate (or glycerone phosphate) from glycolysis is used by the cytosolic enzyme glycerol-3-phosphate dehydrogenase [NAD(+)] to synthesize sn-glycerol 3-phosphate. Second, the mitochondrial outer membrane enzyme glycerol-3-phosphate acyltransferase esterifies an acyl-group to the sn-1 position of sn-glycerol 3-phosphate to form 1-acyl-sn-glycerol 3-phosphate (lysophosphatidic acid or LPA). Third, the enzyme 1-acyl-sn-glycerol-3-phosphate acyltransferase converts LPA into phosphatidic acid (PA or 1,2-diacyl-sn-glycerol 3-phosphate) by esterifying an acyl-group to the sn-2 position of the glycerol backbone. PA is then transferred to the inner mitochondrial membrane to continue cardiolipin synthesis. Fourth, magnesium-dependent phosphatidate cytidylyltransferase catalyzes the conversion of PA into CDP-diacylglycerol. Fifth, CDP-diacylglycerol--glycerol-3-phosphate 3-phosphatidyltransferase synthesizes phosphatidylglycerophosphate (PGP). Sixth, phosphatidylglycerophosphatase and protein-tyrosine phosphatase dephosphorylates PGP to form phosphatidylglycerol (PG). Last, cardiolipin synthase catalyzes the synthesis of cardiolipin by transferring a phosphatidyl group from a second CDP-diacylglycerol to PG. It requires a divalent metal cation cofactor.

Reactions among these elements:
1. Dihydroxyacetone phosphate + NADH => Glycerol 3-phosphate + NAD; enzyme: Glycerol-3-phosphate dehydrogenase [NAD(+)], cytoplasmic (GPD1)
2. Clupanodonoyl-CoA + Glycerol 3-phosphate => Coenzyme A + LysoPA(22:5(7Z,10Z,13Z,16Z,19Z)/0:0); enzyme: Glycerol-3-phosphate acyltransferase (GPAM)
3. LysoPA(22:5(7Z,10Z,13Z,16Z,19Z)/0:0) + Arachidonyl-CoA => PA(22:5(7Z,10Z,13Z,16Z,19Z)/20:4(5Z,8Z,11Z,14Z)) + Coenzyme A; enzyme: 1-Acyl-sn-glycerol-3-phosphate acyltransferase epsilon (AGPAT5)
4. Cytidine triphosphate + PA(22:5(7Z,10Z,13Z,16Z,19Z)/20:4(5Z,8Z,11Z,14Z)) => Pyrophosphate + CDP-DG(22:5(7Z,10Z,13Z,16Z,19Z)/20:4(5Z,8Z,11Z,14Z)); enzyme: Phosphatidate cytidylyltransferase 2 (CDS2)
5. CDP-DG(22:5(7Z,10Z,13Z,16Z,19Z)/20:4(5Z,8Z,11Z,14Z)) + Glycerol 3-phosphate => PGP(22:5(7Z,10Z,13Z,16Z,19Z)/20:4(5Z,8Z,11Z,14Z)) + Cytidine monophosphate; enzyme: CDP-diacylglycerol--glycerol-3-phosphate 3-phosphatidyltransferase, mitochondrial (PGS1)

Proteins:
Glycerol-3-phosphate dehydrogenase [NAD(+)], cytoplasmic (GPD1, P21695); 1-Acyl-sn-glycerol-3-phosphate acyltransferase epsilon (AGPAT5, Q9NUQ2); Phosphatidate cytidylyltransferase 2 (CDS2, O95674); CDP-diacylglycerol--glycerol-3-phosphate 3-phosphatidyltransferase, mitochondrial (PGS1, Q32NB8); Phosphatidylglycerophosphatase and protein-tyrosine phosphatase 1 (PTPMT1, Q8WUK0); Cardiolipin synthase (CRLS1, Q9UJA2); Glycerol-3-phosphate acyltransferase

Genes in the diagram:
GPAM

Metabolites:
Arachidonyl-CoA; CDP-DG(22:5(7Z,10Z,13Z,16Z,19Z)/20:4(5Z,8Z,11Z,14Z)); Clupanodonoyl-CoA; Coenzyme A; Cytidine monophosphate; Cytidine triphosphate; Dihydroxyacetone phosphate; Glycerol 3-phosphate; Hydrogen Ion; LysoPA(22:5(7Z,10Z,13Z,16Z,19Z)/0:0); NAD; NADH; PA(22:5(7Z,10Z,13Z,16Z,19Z)/20:4(5Z,8Z,11Z,14Z)); PG(16:0/16:0); PGP(22:5(7Z,10Z,13Z,16Z,19Z)/20:4(5Z,8Z,11Z,14Z)); Phosphate; Pyrophosphate; Water

References:
PMID 16678169, PMID 21173190, PMID 22409430, PMID 16460752, PMID 24549054, PMID 7772607, PMID 14702039, PMID 17974005